Cardiolipin Biosynthesis CL(i-15:0/16:0/i-22:0/i-24:0) (SMP0316081)

Organism: Mus musculus
Category: Metabolite Pathway / Metabolic

Description:
Cardiolipin (CL) is an important component of the inner mitochondrial membrane where it constitutes about 20% of the total lipid composition. It is essential for the optimal function of numerous enzymes that are involved in mitochondrial energy metabolism (Wikipedia). Cardiolipin biosynthesis occurs mainly in the mitochondria, but there also exists an alternative synthesis route for CDP-diacylglycerol that takes place in the endoplasmic reticulum. This second route may supplement this pathway. All membrane-localized enzymes are coloured dark green in the image. First, dihydroxyacetone phosphate (or glycerone phosphate) from glycolysis is used by the cytosolic enzyme glycerol-3-phosphate dehydrogenase [NAD(+)] to synthesize sn-glycerol 3-phosphate. Second, the mitochondrial outer membrane enzyme glycerol-3-phosphate acyltransferase esterifies an acyl-group to the sn-1 position of sn-glycerol 3-phosphate to form 1-acyl-sn-glycerol 3-phosphate (lysophosphatidic acid or LPA). Third, the enzyme 1-acyl-sn-glycerol-3-phosphate acyltransferase converts LPA into phosphatidic acid (PA or 1,2-diacyl-sn-glycerol 3-phosphate) by esterifying an acyl-group to the sn-2 position of the glycerol backbone. PA is then transferred to the inner mitochondrial membrane to continue cardiolipin synthesis. Fourth, magnesium-dependent phosphatidate cytidylyltransferase catalyzes the conversion of PA into CDP-diacylglycerol. Fifth, CDP-diacylglycerol--glycerol-3-phosphate 3-phosphatidyltransferase synthesizes phosphatidylglycerophosphate (PGP). Sixth, phosphatidylglycerophosphatase and protein-tyrosine phosphatase dephosphorylates PGP to form phosphatidylglycerol (PG). Last, cardiolipin synthase catalyzes the synthesis of cardiolipin by transferring a phosphatidyl group from a second CDP-diacylglycerol to PG. It requires a divalent metal cation cofactor.

References:
PMID 3027100, PMID 3755721, PMID 3015943, PMID 1721057, PMID 16682971, PMID 16141072